Cardiolipin Biosynthesis CL(a-13:0/i-19:0/i-24:0/i-16:0) (SMP0047828, PW048734)

Organism: Homo sapiens
Category: Disease

Description
Cardiolipin (CL) is an important component of the inner mitochondrial membrane where it constitutes about 20% of the total lipid composition. It is essential for the optimal function of numerous enzymes that are involved in mitochondrial energy metabolism. (Wikipedia) Cardiolipin biosynthesis occurs mainly in the mitochondria, but there also exists an alternative synthesis route for CDP-diacylglycerol that takes place in the endoplasmic reticulum. This second route may supplement this pathway. All membrane-localized enzymes are coloured dark green in the image. First, dihydroxyacetone phosphate (or glycerone phosphate) from glycolysis is used by the cytosolic enzyme glycerol-3-phosphate dehydrogenase [NAD(+)] to synthesize sn-glycerol 3-phosphate. Second, the mitochondrial outer membrane enzyme glycerol-3-phosphate acyltransferase esterifies an acyl-group to the sn-1 position of sn-glycerol 3-phosphate to form 1-acyl-sn-glycerol 3-phosphate (lysophosphatidic acid or LPA). Third, the enzyme 1-acyl-sn-glycerol-3-phosphate acyltransferase converts LPA into phosphatidic acid (PA or 1,2-diacyl-sn-glycerol 3-phosphate) by esterifying an acyl-group to the sn-2 position of the glycerol backbone. PA is then transferred to the inner mitochondrial membrane to continue cardiolipin synthesis. Fourth, magnesium-dependent phosphatidate cytidylyltransferase catalyzes the conversion of PA into CDP-diacylglycerol. Fifth, CDP-diacylglycerol--glycerol-3-phosphate 3-phosphatidyltransferase synthesizes phosphatidylglycerophosphate (PGP). Sixth, phosphatidylglycerophosphatase and protein-tyrosine phosphatase dephosphorylates PGP to form phosphatidylglycerol (PG). Last, cardiolipin synthase catalyzes the synthesis of cardiolipin by transferring a phosphatidyl group from a second CDP-diacylglycerol to PG. It requires a divalent metal cation cofactor. Newly synthesized cardiolipins undergo remodeling, a process carried out by the enzyme tafazzin. A mutated tafazzin gene disrupts this post-synthetic remodeling and causes Barth syndrome (BTHS), an X-linked human disease (PMID: 16973164). BTHS patients seem to lack acyl specificity and consequently, many potential cardiolipin species can exist (PMID: 16226238).

Proteins
Phosphatidate cytidylyltransferase 2 (CDS2, O95674); Cardiolipin synthase (CRLS1, Q9UJA2); CDP-diacylglycerol--glycerol-3-phosphate 3-phosphatidyltransferase, mitochondrial (PGS1, Q32NB8); Glycerol-3-phosphate acyltransferase 1, mitochondrial (GPAM, Q9HCL2); Glycerol-3-phosphate dehydrogenase [NAD(+)], cytoplasmic (GPD1, P21695); Phosphatidylglycerophosphatase and protein-tyrosine phosphatase 1 (PTPMT1, Q8WUK0); 1-acyl-sn-glycerol-3-phosphate acyltransferase epsilon (AGPAT5, Q9NUQ2)

Metabolites
Anteisotridecanoyl-CoA; CDP-DG(a-13:0/i-19:0); CDP-DG(i-24:0/i-16:0); CL(a-13:0/i-19:0/i-24:0/i-16:0); Coenzyme A; Cytidine monophosphate; Cytidine triphosphate; Dihydroxyacetone phosphate; Glycerol 3-phosphate; Hydrogen Ion; Isononadecanoyl-CoA; LPA(a-13:0/0:0); NAD; NADH; PA(a-13:0/i-19:0); PG(a-13:0/i-19:0); PGP(a-13:0/i-19:0); Phosphate; Pyrophosphate; Water

Reactions
1. NADH + Dihydroxyacetone phosphate + Hydrogen Ion => NAD + Glycerol 3-phosphate; catalyst: Glycerol-3-phosphate dehydrogenase [NAD(+)], cytoplasmic (GPD1)
2. Anteisotridecanoyl-CoA + Glycerol 3-phosphate => Coenzyme A + LPA(a-13:0/0:0); catalyst: Glycerol-3-phosphate acyltransferase 1, mitochondrial (GPAM)
3. LPA(a-13:0/0:0) + Isononadecanoyl-CoA => Coenzyme A + PA(a-13:0/i-19:0); catalyst: 1-acyl-sn-glycerol-3-phosphate acyltransferase epsilon (AGPAT5)
4. Cytidine triphosphate + PA(a-13:0/i-19:0) => CDP-DG(a-13:0/i-19:0) + Pyrophosphate; catalyst: Phosphatidate cytidylyltransferase 2 (CDS2); EC 2.7.7.41
5. CDP-DG(a-13:0/i-19:0) + Glycerol 3-phosphate => Cytidine monophosphate + PGP(a-13:0/i-19:0); catalyst: CDP-diacylglycerol--glycerol-3-phosphate 3-phosphatidyltransferase, mitochondrial (PGS1); EC 2.7.8.5
6. Water + PGP(a-13:0/i-19:0) => PG(a-13:0/i-19:0) + Phosphate; catalyst: Phosphatidylglycerophosphatase and protein-tyrosine phosphatase 1 (PTPMT1)
7. PG(a-13:0/i-19:0) + CDP-DG(i-24:0/i-16:0) => Cytidine monophosphate + CL(a-13:0/i-19:0/i-24:0/i-16:0); catalyst: Cardiolipin synthase (CRLS1)

Linked pathways
Glycolysis via Dihydroxyacetone phosphate

References
PMID 16678169, PMID 21173190, PMID 22409430, PMID 18238778, PMID 16460752, PMID 24549054, PMID 7772607, PMID 14702039, PMID 17974005